Model Exported from COBRA Toolbox (emilpaulitz/PCM): MetaCyc:ornithine-citrulline shuttle
Organism: an organism or community that the file does not name
3 reactions and 4 genes.

1. Carbamoyl-phosphate:L-ornithine carbamoyltransferase (R01398), EC 2.1.3.3
   L-Ornithine + Carbamoyl phosphate <=> Orthophosphate + L-Citrulline  (chloroplast)
   Genes: ATws_4_1G68000

2. CBP synthase (CBPS_h), EC 6.3.5.5
   H2O, water + 2 Adenosine 5-triphosphate + Glutamine + Bicarbonate => 2 Adenosine 5-diphosphate + Orthophosphate + Glutamate + 2 H+, proton + Carbamoyl phosphate  (chloroplast)
   Genes: ATws_4_1G36770 and ATws_4_3G36590

3. Gln synthetase (GlnS_h), EC 6.3.1.2
   Adenosine 5-triphosphate + Ammonia + Glutamate => Adenosine 5-diphosphate + Orthophosphate + Glutamine + H+, proton  (chloroplast)
   Genes: ATws_4_5G35650